Transport, solvent extrusion in an organism or community that the file does not name
Subsystem of SRR9206484.asm1 (Gibbons-Lab/2021_microbiome_course_data), a genome-scale metabolic model of an organism or community that the file does not name. It holds 18 reactions and 7 genes.
The model file names no subsystems; reactions are grouped by the subsystem or pathway that their identifiers have in BiGG, VMH, KEGG or MetaCyc, so a group may be only a fragment of its pathway.

reaction | equation | compartment | EC | gene rule | PMID
Ampicilin  transport out via proton antiport TtgABC system  cytoplasmexternal | Ampicillin [cytosol] + H+ [periplasm] → Ampicillin [extracellular space] + H+ [cytosol] | several | - | k141_95_3 or (k141_132_35 and k141_39_22 and k141_46_12) | -
Ampicilin  transport out via proton antiport TtgABC system  periplasmexternal | Ampicillin [periplasm] + H+ [periplasm] → Ampicillin [extracellular space] + H+ [cytosol] | several | - | k141_95_3 or (k141_132_35 and k141_39_22 and k141_46_12) | -
Chloramphenicol extrusion | Chloramphenicol [cytosol] + H+ [periplasm] → Chloramphenicol [extracellular space] + H+ [cytosol] | several | - | k141_95_3 or (k141_132_35 and k141_39_22 and k141_46_12) | -
Chloramphenicol extrusion via ABC system | ATP [cytosol] + Chloramphenicol [cytosol] + H2O [cytosol] → ADP [cytosol] + Chloramphenicol [extracellular space] + H+ [cytosol] + Phosphate [cytosol] | several | - | k141_53_16 | -
Formaldehyde extrusion pump | Formaldehyde [cytosol] + H+ [periplasm] → Formaldehyde [extracellular space] + H+ [cytosol] | several | - | k141_39_22 and k141_46_12 | -
Formaldehyde extrusion  pp | Formaldehyde [cytosol] + H+ [periplasm] → Formaldehyde [periplasm] + H+ [cytosol] | several | - | k141_131_23 | -
Indole transport out via proton antiport  cytosolexternal | H+ [periplasm] + Indole [cytosol] → H+ [cytosol] + Indole [extracellular space] | several | - | k141_95_3 or (k141_132_35 and k141_39_22 and k141_46_12) | -
Indole transport out via proton antiport  periplasmexternal | H+ [periplasm] + Indole [periplasm] → H+ [cytosol] + Indole [extracellular space] | several | - | k141_95_3 or (k141_132_35 and k141_39_22 and k141_46_12) | -
M xylene  transport out via proton antiport  cytosolexternal | H+ [periplasm] + M-Xylene [cytosol] → H+ [cytosol] + M-Xylene [extracellular space] | several | - | k141_95_3 or (k141_132_35 and k141_39_22 and k141_46_12) | -
M xylene transport out via proton antiport  periplasmexternal | H+ [periplasm] + M-Xylene [periplasm] → H+ [cytosol] + M-Xylene [extracellular space] | several | - | k141_95_3 or (k141_132_35 and k141_39_22 and k141_46_12) | -
Phenylethanol extrusiont via ABC system | ATP [cytosol] + H2O [cytosol] + Phenylethyl alcohol [cytosol] → ADP [cytosol] + H+ [cytosol] + Phenylethyl alcohol [extracellular space] + Phosphate [cytosol] | several | - | k141_53_16 | -
P xylene  transport out via proton antiport  cytosolexternal | H+ [periplasm] + P-methyltoluene [cytosol] → H+ [cytosol] + P-methyltoluene [extracellular space] | several | - | k141_95_3 or (k141_132_35 and k141_39_22 and k141_46_12) | -
P xylene transport out via proton antiport  periplasmexternal | H+ [periplasm] + P-methyltoluene [periplasm] → H+ [cytosol] + P-methyltoluene [extracellular space] | several | - | k141_95_3 or (k141_132_35 and k141_39_22 and k141_46_12) | -
Toluene  transport out via proton antiport  cytosolexternal | H+ [periplasm] + Toluene [cytosol] → H+ [cytosol] + Toluene [extracellular space] | several | - | k141_95_3 or (k141_132_35 and k141_39_22 and k141_46_12) | -
Toluene  transport out via proton antiport  cytosolperiplasm | H+ [periplasm] + Toluene [cytosol] → H+ [cytosol] + Toluene [periplasm] | several | - | k141_24_2 | -
Toluene transport out via proton antiport  periplasmexternal | H+ [periplasm] + Toluene [periplasm] → H+ [cytosol] + Toluene [extracellular space] | several | - | k141_95_3 or (k141_132_35 and k141_39_22 and k141_46_12) | -
Tetracycline transport via TtgABC  system | H+ [periplasm] + Tetracycline [cytosol] → H+ [cytosol] + Tetracycline [extracellular space] | several | - | k141_95_3 or (k141_132_35 and k141_39_22 and k141_46_12) | -
Tetracycline Efflux  MSF | H+ [periplasm] + Tetracycline [cytosol] → H+ [cytosol] + Tetracycline [periplasm] | several | - | k141_24_2 | -